Drug metabolism in Homo sapiens (part 1 of 4)
Subsystem of blankName (saracardoso/Metabolic_Models), a genome-scale metabolic model of Homo sapiens. It holds 572 reactions and 55 genes.

1. uptake of 1-OH-midazolam-glucuronide into hepatocytes
   1'-OH-midazolam-glucuronide [extracellular] -> 1'-OH-midazolam-glucuronide [cytosol]
   Evidence: PMID 17498391 Closed in the default model.

2. beta oxidation of 3-S-hydroxy-pravastatin-CoA to tatranor-CoA derivative in hepatocytes, mitochondria, EC 1.3.99.-, 4.2.1.17, 1.1.1.211, 2.3.1.16
   2 CoA + 2 FAD + 2 H2O + 2 NAD+ + 3'-S-hydroxy-pravastatin-CoA -> 2 acetyl-CoA + 2 FADH2 + 2 H+ + 2 NADH + O2 + 3'-S-hydroxy-pravastatin-tetranor-CoA  (mitochondria)
   Genes: ACADVL or HADHA or HADHB
   Evidence: PMID 1680649

3. 3HPVSTETCOAitm
   3'-S-hydroxy-pravastatin-tetranor-CoA [mitochondria] <-> 3'-S-hydroxy-pravastatin-tetranor-CoA [cytosol]

4. 3HPVSTEThc
   H2O + 3'-S-hydroxy-pravastatin-tetranor-CoA -> CoA + H+ + 3'-S-hydroxy-pravastatin-tetranor  (cytosol)

5. efflux of 3-S-hydroxy-pravastatin-tetranor into bile
   ATP [cytosol] + H2O [cytosol] + 3'-S-hydroxy-pravastatin-tetranor [cytosol] -> ADP [cytosol] + H+ [cytosol] + Pi [cytosol] + 3'-S-hydroxy-pravastatin-tetranor [extracellular]
   Genes: ABCC2 or ABCB11 or ABCG2
   Evidence: PMID 16714062, 17177112 Closed in the default model.

6. exit of 3-S-hydroxy-pravastatin-tetranor into hepatic vein
   3'-S-hydroxy-pravastatin-tetranor [cytosol] <-> 3'-S-hydroxy-pravastatin-tetranor [extracellular]
   Evidence: PMID 1680649, 11192473, 9804052, 16714062, 18563955

7. formation of 3-methoxy-acetaminophen in hepatocytes
   SAM + 3-hydroxy-acetaminophen -> H+ + SAH + 3-methoxy-acetaminophen  (cytosol)
   Evidence: PMID 6705983, 3936286, 12418493 Closed in the default model.

8. sulphation of 3-methoxy-acetaminophen in hepatocytes
   PAPS + SAH + 3-methoxy-acetaminophen -> PAP + SAM + sulphate-conjugate-3-methoxy-acetaminophen  (cytosol)
   Evidence: PMID 1026559, 11215692 Closed in the default model.

9. efflux of sulphate-conjugate-3-methoxy-acetaminophen into hepatic vein
   ATP [cytosol] + H2O [cytosol] + sulphate-conjugate-3-methoxy-acetaminophen [cytosol] -> ADP [cytosol] + H+ [cytosol] + Pi [cytosol] + sulphate-conjugate-3-methoxy-acetaminophen [extracellular]
   Evidence: PMID 1026559, 11215692 Closed in the default model.

10. 3MEACMPitr
   3-methoxy-acetaminophen [cytosol] -> 3-methoxy-acetaminophen [endoplasmic reticulum] Closed in the default model.

11. glucuronidation of 3-methoxy-acetaminophen in hepatocytes, EC 2.4.1.17
   SAH + UDP-glucuronate + 3-methoxy-acetaminophen -> SAM + UDP + glucuronide-conjugate of 3-methoxy-acetaminophen  (endoplasmic reticulum)
   Genes: UGT1A6 or UGT1A9 or UGT1A1
   Evidence: PMID 1026559, 11215692 Closed in the default model.

12. efflux of 3-OH-acetaminophen into hepatic vein
   ATP [cytosol] + H2O [cytosol] + 3-hydroxy-acetaminophen [cytosol] -> ADP [cytosol] + H+ [cytosol] + Pi [cytosol] + 3-hydroxy-acetaminophen [extracellular]
   Evidence: PMID 1026559, 11215692 Closed in the default model.

13. oxidation of 3-alpha-iso-pravastatin to 5,6-epoxy-3-alpha-iso-pravastatin in hepatocytes, EC 1.14.13.-
   H+ + NADPH + O2 + 3-alpha-iso-pravastatin -> H2O + NADP+ + 5,6-epoxy-3-alpha-iso-pravastatin  (endoplasmic reticulum)
   Genes: CYP3A4
   Evidence: PMID 9929499, 1680649, 9804052, 11192474 Closed in the default model.

14. 56EPPVSitr
   5,6-epoxy-3-alpha-iso-pravastatin [endoplasmic reticulum] -> 5,6-epoxy-3-alpha-iso-pravastatin [cytosol] Closed in the default model.

15. efflux of 5,6-epoxy-3-alpha-iso-pravastatin into bile
   ATP [cytosol] + H2O [cytosol] + 5,6-epoxy-3-alpha-iso-pravastatin [cytosol] -> ADP [cytosol] + H+ [cytosol] + Pi [cytosol] + 5,6-epoxy-3-alpha-iso-pravastatin [extracellular]
   Genes: ABCC2 or ABCB11 or ABCG2
   Evidence: PMID 16714062, 17177112 Closed in the default model.

16. exit of 5,6-epoxy-3-alpha-iso-pravastatin into hepatic vein
   5,6-epoxy-3-alpha-iso-pravastatin [cytosol] -> 5,6-epoxy-3-alpha-iso-pravastatin [extracellular]
   Evidence: PMID 1680649, 11192473, 9804052, 16714062, 18563955 Closed in the default model.

17. exit of 5-hydroxy-fluvastatin-glucuronide into hepatic vein for excretion in urine
   5-hydroxy-fluvastatin-glucuronide [cytosol] -> 5-hydroxy-fluvastatin-glucuronide [extracellular]
   Evidence: PMID 8104114, 11368292 Closed in the default model.

18. conversion of 6-beta-carboxy simvastatin lactone to acid form, EC 3.1.1.2
   H2O + 6'-beta-carboxy-simvastatin-lactone form -> H+ + 6'-beta-carboxy-simvastatin-acid form  (cytosol)
   Genes: PON3
   Evidence: PMID 1976071, 9321523 Closed in the default model.

19. efflux of 6-beta-carboxy-simvastatin-acid form into bile
   ATP [cytosol] + H2O [cytosol] + 6'-beta-carboxy-simvastatin-acid form [cytosol] -> ADP [cytosol] + H+ [cytosol] + Pi [cytosol] + 6'-beta-carboxy-simvastatin-acid form [extracellular] Closed in the default model.

20. uptake of 6-beta-hydroxy-lovastatin by hepatocytes
   6'-beta-hydroxy-lovastatin lactone form [extracellular] -> 6'-beta-hydroxy-lovastatin lactone form [cytosol]
   Evidence: PMID 16714062, 19785645 Closed in the default model.

21. conversion of lactone form of 6-beta-hydroxy-lovastatin to acid form, EC 3.1.1.2
   H2O + 6'-beta-hydroxy-lovastatin lactone form -> H+ + 6'-beta-hydroxy-lovastatin-acid form  (cytosol)
   Genes: PON3
   Evidence: PMID 7905377 Closed in the default model.

22. acid catalyzed rearrangement of 6-beta-hydroxy-lovastatin-acid form
   6'-beta-hydroxy-lovastatin-acid form -> 3'-hydroxy-iso-delta-4',5'-hydroxy acid form of lovastatin  (cytosol)
   Evidence: PMID 7905377 Closed in the default model.

23. release of 3-hydroxy-iso-delta-4,5-hydroxy acid form of lovastatin into bile
   ATP [cytosol] + H2O [cytosol] + 3'-hydroxy-iso-delta-4',5'-hydroxy acid form of lovastatin [cytosol] -> ADP [cytosol] + H+ [cytosol] + Pi [cytosol] + 3'-hydroxy-iso-delta-4',5'-hydroxy acid form of lovastatin [extracellular]
   Genes: ABCB1 Closed in the default model.

24. conversion of 6-beta-hydroxy-methyl simvastatin lactone to acid form, EC 3.1.1.2
   H2O + 6'-beta-hydroxy-methyl-simvastatin-lactone form -> H+ + 6'-beta-hydroxy-methyl-simvastatin-acid form  (cytosol)
   Genes: PON3
   Evidence: PMID 1976071, 9321523 Closed in the default model.

25. efflux of 6-beta-hydroxy-methyl-simvastatin-acid into bile
   ATP [cytosol] + H2O [cytosol] + 6'-beta-hydroxy-methyl-simvastatin-acid form [cytosol] -> ADP [cytosol] + H+ [cytosol] + Pi [cytosol] + 6'-beta-hydroxy-methyl-simvastatin-acid form [extracellular] Closed in the default model.

26. uptake of 6-exomethylene-lovastatin by hepatocytes
   6'-exomethylene-lovastatin lactone form [extracellular] -> 6'-exomethylene-lovastatin lactone form [cytosol]
   Evidence: PMID 16714062, 19785645 Closed in the default model.

27. conversion of lactone form of 6-exomethylene-lovastatin to acid form, EC 3.1.1.2
   H2O + 6'-exomethylene-lovastatin lactone form -> H+ + 6'-exomethylene-lovastatin-acid form  (cytosol)
   Genes: PON3
   Evidence: PMID 9929499, 15772423, 1929403 Closed in the default model.

28. release of 6-exomethylene-lovastatin-acid form into bile
   ATP [cytosol] + H2O [cytosol] + 6'-exomethylene-lovastatin-acid form [cytosol] -> ADP [cytosol] + H+ [cytosol] + Pi [cytosol] + 6'-exomethylene-lovastatin-acid form [extracellular]
   Genes: ABCB1 Closed in the default model.

29. exit of 6-hydroxy-fluvastatin-glucuronide into hepatic vein for excretion in urine
   6-hydroxy-fluvastatin-glucuronide [cytosol] -> 6-hydroxy-fluvastatin-glucuronide [extracellular]
   Evidence: PMID 8104114, 11368292 Closed in the default model.

30. efflux of 6-hydroxy-fluvastatin into bile for excretion into faeces
   ATP [cytosol] + H2O [cytosol] + 6-hydroxy-fluvastatin [cytosol] -> ADP [cytosol] + H+ [cytosol] + Pi [cytosol] + 6-hydroxy-fluvastatin [extracellular] Closed in the default model.

31. oxidation of 3-alpha-iso-pravastatin to 7-hydroxy-3-alpha-iso-pravastatin in hepatocytes, EC 1.14.13.-
   H+ + NADPH + O2 + 3-alpha-iso-pravastatin -> H2O + NADP+ + 7-hydroxy-3-alpha-iso-pravastatin  (endoplasmic reticulum)
   Genes: CYP3A4
   Evidence: PMID 9929499, 1680649, 9804052, 11192474 Closed in the default model.

32. 7HPVSitr
   7-hydroxy-3-alpha-iso-pravastatin [endoplasmic reticulum] -> 7-hydroxy-3-alpha-iso-pravastatin [cytosol] Closed in the default model.

33. efflux of 7-hydroxy-3-alpha-iso-pravastatin into bile
   ATP [cytosol] + H2O [cytosol] + 7-hydroxy-3-alpha-iso-pravastatin [cytosol] -> ADP [cytosol] + H+ [cytosol] + Pi [cytosol] + 7-hydroxy-3-alpha-iso-pravastatin [extracellular]
   Genes: ABCC2 or ABCB11 or ABCG2
   Evidence: PMID 16714062, 17177112 Closed in the default model.

34. exit of 7-hydroxy-3-alpha-iso-pravastatin into hepatic vein
   7-hydroxy-3-alpha-iso-pravastatin [cytosol] -> 7-hydroxy-3-alpha-iso-pravastatin [extracellular]
   Evidence: PMID 1680649, 11192473, 9804052, 16714062, 18563955 Closed in the default model.

35. uptake of allopurinol by the enterocytes
   H+ [extracellular] + allopurinol [extracellular] -> H+ [cytosol] + allopurinol [cytosol]
   Genes: SLC28A3
   Evidence: PMID 17655371 Closed in the default model.

36. oxidation of allopurinol to oxypurinol in hepatocytes, EC 1.17.3.2, 1.2.3.1
   H2O + O2 + allopurinol -> H2O2 + oxypurinol  (cytosol)
   Genes: AOX1 or XDH
   Evidence: PMID 17655371

37. conjugation of oxypurinol to oxypurinol-1-riboside
   oxypurinol + udp-ribose -> H+ + UDP + oxypurinol-1-riboside  (cytosol)
   Evidence: PMID 17655371 Closed in the default model.

38. release of oxypurinol-1-riboside into hepatic vein
   oxypurinol-1-riboside [cytosol] -> oxypurinol-1-riboside [extracellular]
   Evidence: PMID 17655371 Closed in the default model.

39. conjugation of oxypurinol to oxypurinol-7-riboside
   oxypurinol + udp-ribose -> H+ + UDP + oxypurinol-7-riboside  (cytosol)
   Evidence: PMID 17655371 Closed in the default model.

40. release of oxypurinol-7-riboside into hepatic vein
   oxypurinol-7-riboside [cytosol] -> oxypurinol-7-riboside [extracellular]
   Evidence: PMID 17655371 Closed in the default model.

41. release of oxypurinol into portal blood
   H+ [cytosol] + oxypurinol [cytosol] <-> H+ [extracellular] + oxypurinol [extracellular]
   Evidence: PMID 17655371

42. uptake of oxypurinol by hepatocytes
   oxypurinol [extracellular] -> oxypurinol [cytosol]
   Genes: SLC22A7
   Evidence: PMID 17655371 Closed in the default model.

43. uptake of allopurinol by the hepatocytes
   allopurinol [extracellular] <-> allopurinol [cytosol]
   Genes: SLC22A7
   Evidence: PMID 17655371

44. uptake of allopurinol by the enterocytes
   Na+ [extracellular] + allopurinol [extracellular] -> Na+ [cytosol] + allopurinol [cytosol]
   Genes: SLC28A2 or SLC28A1 or SLC28A3
   Evidence: PMID 14625347, 17722647 Closed in the default model.

45. efflux of AM1Ac-cyclosporine into hepatic vein
   AM1Ac (cyclosporine) [cytosol] -> AM1Ac (cyclosporine) [extracellular]
   Evidence: PMID 1788988, 8361996, 8595701, 3276417 Closed in the default model.

46. efflux of AM1c-glucuronide into bile
   ATP [cytosol] + H2O [cytosol] + AM1c-glucuronide (cyclosporine) [cytosol] -> ADP [cytosol] + H+ [cytosol] + Pi [cytosol] + AM1c-glucuronide (cyclosporine) [extracellular]
   Evidence: PMID 8361996, 8595701, 3276417, 1788988 Closed in the default model.

47. release of S-carboxy ibuprofen glucuronide into hepatic vein
   S-carboxy ibuprofen glucuronide [cytosol] -> S-carboxy ibuprofen glucuronide [extracellular]
   Evidence: PMID 9515184 Closed in the default model.

48. de-lactonization of cerivastatin-M31 to cerivastatin-M23 in hepatocytes
   H+ + H2O + SAH + cerivastatin-M31 -> SAM + cerivastatin-M23  (cytosol)
   Evidence: PMID 9172950, 11950779, 15801541 Closed in the default model.

49. efflux of cerivastatin-M23 into bile
   ATP [cytosol] + H2O [cytosol] + cerivastatin-M23 [cytosol] -> ADP [cytosol] + H+ [cytosol] + Pi [cytosol] + cerivastatin-M23 [extracellular]
   Genes: ABCG2 Closed in the default model.

50. exit of cerivastatin-M23 into hepatic vein
   cerivastatin-M23 [cytosol] -> cerivastatin-M23 [extracellular]
   Evidence: PMID 10976657 Closed in the default model.

51. exit of deoxy-fluvastatin-dinor into hepatic vein for excretion in urine
   deoxy-fluvastatin-dinor [cytosol] -> deoxy-fluvastatin-dinor [extracellular]
   Evidence: PMID 8104114, 11368292 Closed in the default model.

52. efflux of N-desisopropyl-fluvastatin into bile for excretion into faeces
   ATP [cytosol] + H2O [cytosol] + N-desisopropyl-fluvastatin [cytosol] -> ADP [cytosol] + H+ [cytosol] + Pi [cytosol] + N-desisopropyl-fluvastatin [extracellular] Closed in the default model.

53. efflux of 31-O-Desmethyl,19-Hydroxy,37, 39-Epoxy-tacrolimus into bile
   ATP [cytosol] + H2O [cytosol] + 31-O-Desmethyl,19-Hydroxy,37, 39-Epoxy-tacrolimus [cytosol] -> ADP [cytosol] + H+ [cytosol] + Pi [cytosol] + 31-O-Desmethyl,19-Hydroxy,37, 39-Epoxy-tacrolimus [extracellular]
   Evidence: PMID 10348790, 17965516, 12190331, 7534100 Closed in the default model.

54. exit of 31-O-Desmethyl,19-Hydroxy,37, 39-Epoxy-tacrolimus into hepatic vein
   31-O-Desmethyl,19-Hydroxy,37, 39-Epoxy-tacrolimus [cytosol] -> 31-O-Desmethyl,19-Hydroxy,37, 39-Epoxy-tacrolimus [extracellular]
   Evidence: PMID 10348790, 17965516, 12190331, 7534100 Closed in the default model.

55. exit of des-isopropyl-dihydro-fluvastatin-tetranor-glucuronide into hepatic vein for excretion in urine
   des-isopropyl-dihydro-fluvastatin-tetranor-glucuronide [cytosol] -> des-isopropyl-dihydro-fluvastatin-tetranor-glucuronide [extracellular]
   Evidence: PMID 8104114, 11368292 Closed in the default model.

56. exit of des-isopropyl-dihydro-fluvastatin-tetranor into hepatic vein for excretion in urine
   des-isopropyl-dihydro-fluvastatin-tetranor [cytosol] -> des-isopropyl-dihydro-fluvastatin-tetranor [extracellular]
   Evidence: PMID 8104114, 11368292 Closed in the default model.

57. efflux of glucuronide-conjugate of 3-methoxy-acetaminophen into hepatic vein
   ATP [cytosol] + H2O [cytosol] + glucuronide-conjugate of 3-methoxy-acetaminophen [cytosol] -> ADP [cytosol] + H+ [cytosol] + Pi [cytosol] + glucuronide-conjugate of 3-methoxy-acetaminophen [extracellular]
   Evidence: PMID 1026559, 11215692 Closed in the default model.

58. efflux of glucuronide-thiomethyl-acetaminophen conjugate into hepatic vein
   ATP [cytosol] + H2O [cytosol] + glucuronide-thiomethyl-acetaminophen conjugate [cytosol] -> ADP [cytosol] + H+ [cytosol] + Pi [cytosol] + glucuronide-thiomethyl-acetaminophen conjugate [extracellular]
   Evidence: PMID 1026559, 11215692 Closed in the default model.

59. uptake of ibuprofen-R into hepatocytes
   urate [cytosol] + ibuprofen-R [extracellular] -> urate [extracellular] + ibuprofen-R [cytosol]
   Evidence: PMID 9918568, 21389119, 10462545, 18309312, 12883891 Closed in the default model.

60. thioesterification of ibuprofen_R in hepatocytes, EC 6.2.1.3
   ATP + CoA + ibuprofen-R -> AMP + PPi + ibuprofen-CoA-R form  (cytosol)
   Genes: ACSL1
   Evidence: PMID 10725307, 1859831, 8381432, 18988084 Closed in the default model.

61. chiral conversion of R to S form of iburpofen in hepatocytes, EC 5.1.99.4
   ibuprofen-CoA-R form -> ibuprofen-CoA-S form  (cytosol)
   Genes: AMACR
   Evidence: PMID 8381432, 19949916 Closed in the default model.

62. hydrolysis of ibuprofen-CoA in hepatocytes, EC 3.1.2.2, 3.1.2.27, 3.1.2.-
   H2O + ibuprofen-CoA-S form -> CoA + H+ + ibuprofen-S  (cytosol)
   Genes: ACOT8 or ACOT2 or ACOT11 or ACOT4
   Evidence: PMID 9299485 Closed in the default model.

63. biliary excretion of ibuprofen from hepatocytes
   ATP [cytosol] + H2O [cytosol] + ibuprofen-S [cytosol] -> ADP [cytosol] + H+ [cytosol] + Pi [cytosol] + ibuprofen-S [extracellular]
   Evidence: PMID 20032540 Closed in the default model.

64. uptake of ibuprofen-S into hepatocytes
   urate [cytosol] + ibuprofen-S [extracellular] -> urate [extracellular] + ibuprofen-S [cytosol]
   Evidence: PMID 9918568, 21389119, 10462545, 18309312, 12883891 Closed in the default model.

65. IBUP_Sitr
   ibuprofen-S [cytosol] -> ibuprofen-S [endoplasmic reticulum] Closed in the default model.

66. glucuronidation of ibuprofen in hepatocytes, EC 2.4.1.17
   UDP-glucuronate + ibuprofen-S -> UDP + ibuprofen acyl glucuronide  (endoplasmic reticulum)
   Genes: UGT2B7 or UGT1A9 or UGT1A3
   Evidence: PMID 21862693, 11154740, 10836148, 20926620 Closed in the default model.

67. IBUPGLUCitr
   ibuprofen acyl glucuronide [endoplasmic reticulum] -> ibuprofen acyl glucuronide [cytosol] Closed in the default model.

68. release of iboprofen acyl glucuronides into the portal blood
   ATP [cytosol] + H2O [cytosol] + ibuprofen acyl glucuronide [cytosol] -> ADP [cytosol] + H+ [cytosol] + Pi [cytosol] + ibuprofen acyl glucuronide [extracellular]
   Evidence: PMID 19889793 Closed in the default model.

69. uptake of ibuprofen acyl glucuronide into hepatocytes
   ibuprofen acyl glucuronide [extracellular] -> ibuprofen acyl glucuronide [cytosol] Closed in the default model.

70. oxidation of S-ibuprofen to 1-hydroxy ibuprofen, EC 1.14.13.-
   H+ + NADPH + O2 + ibuprofen-S -> H2O + NADP+ + 1-hydroxy S-ibuprofen  (endoplasmic reticulum)
   Genes: CYP2C9
   Evidence: PMID 12296989 Closed in the default model.

71. glucuronidation of 1-hydroxy ibuprofen, EC 2.4.1.17
   UDP-glucuronate + 1-hydroxy S-ibuprofen -> UDP + 1-hydroxy S-ibuprofen-glucuronide  (endoplasmic reticulum)
   Genes: UGT2B7 or UGT1A9 or UGT1A3
   Evidence: PMID 9515184 Closed in the default model.

72. 1HIBUPGLUitr
   1-hydroxy S-ibuprofen-glucuronide [endoplasmic reticulum] -> 1-hydroxy S-ibuprofen-glucuronide [cytosol] Closed in the default model.

73. release of 1-hydroxy S-ibuprofen-glucuronide into hepatic vein
   1-hydroxy S-ibuprofen-glucuronide [cytosol] -> 1-hydroxy S-ibuprofen-glucuronide [extracellular]
   Evidence: PMID 9515184 Closed in the default model.

74. 1HIBUP_Sitr
   1-hydroxy S-ibuprofen [endoplasmic reticulum] -> 1-hydroxy S-ibuprofen [cytosol] Closed in the default model.

75. release of 1-hydroxy-ibuprofen into hepatic vein
   1-hydroxy S-ibuprofen [cytosol] -> 1-hydroxy S-ibuprofen [extracellular]
   Evidence: PMID 9515184 Closed in the default model.

76. oxidation of S-ibuprofen to 2-hydroxy-ibuprofen in heaptocytes, EC 1.14.13.-, 1.14.14.1
   H+ + NADPH + O2 + ibuprofen-S -> H2O + NADP+ + 2-hydroxy-S-ibuprofen  (endoplasmic reticulum)
   Genes: CYP2C9 or CYP2C8 or CYP3A4 or CYP2C19
   Evidence: PMID 9296349, 12296989, 18787056 Closed in the default model.

77. glucuronidation of S-2-hydroxy ibuprofen, EC 2.4.1.17
   UDP-glucuronate + 2-hydroxy-S-ibuprofen -> UDP + 2-hydroxy S-ibuprofen-glucuronide  (endoplasmic reticulum)
   Genes: UGT2B7 or UGT1A9 or UGT1A3
   Evidence: PMID 9515184 Closed in the default model.

78. 2HIBUPGLUC_Sitr
   2-hydroxy S-ibuprofen-glucuronide [endoplasmic reticulum] -> 2-hydroxy S-ibuprofen-glucuronide [cytosol] Closed in the default model.

79. release of 2-hydroxy S-ibuprofen-glucuronide into hepatic vein
   2-hydroxy S-ibuprofen-glucuronide [cytosol] -> 2-hydroxy S-ibuprofen-glucuronide [extracellular]
   Evidence: PMID 9515184 Closed in the default model.

80. 2HIBUP_Sitr
   2-hydroxy-S-ibuprofen [endoplasmic reticulum] -> 2-hydroxy-S-ibuprofen [cytosol] Closed in the default model.

81. release of S-2-hydroxy-ibuprofen into hepatic vein
   2-hydroxy-S-ibuprofen [cytosol] -> 2-hydroxy-S-ibuprofen [extracellular]
   Evidence: PMID 9515184 Closed in the default model.

82. oxidation of S-ibuprofen to 3-hydroxy-ibuprofen in heaptocytes, EC 1.14.13.-, 1.14.14.1
   H+ + NADPH + O2 + ibuprofen-S -> H2O + NADP+ + 3-hydroxy S-ibuprofen  (endoplasmic reticulum)
   Genes: CYP2C9 or CYP2C8 or CYP3A4 or CYP2C19
   Evidence: PMID 9296349, 18787056 Closed in the default model.

83. glucuronidation of S-3-hydroxy ibuprofen, EC 2.4.1.17
   UDP-glucuronate + 3-hydroxy S-ibuprofen -> UDP + 3-hydroxy S-ibuprofen-glucuronide  (endoplasmic reticulum)
   Genes: UGT2B7 or UGT1A9 or UGT1A3
   Evidence: PMID 9515184 Closed in the default model.

84. 3HIBUPGLUC_Sitr
   3-hydroxy S-ibuprofen-glucuronide [endoplasmic reticulum] -> 3-hydroxy S-ibuprofen-glucuronide [cytosol] Closed in the default model.

85. release of 3-hydroxy S-ibuprofen-glucuronide into hepatic vein
   3-hydroxy S-ibuprofen-glucuronide [cytosol] -> 3-hydroxy S-ibuprofen-glucuronide [extracellular]
   Evidence: PMID 9515184 Closed in the default model.

86. 3HIBUP_Sitr
   3-hydroxy S-ibuprofen [endoplasmic reticulum] -> 3-hydroxy S-ibuprofen [cytosol] Closed in the default model.

87. release of S-3-hydroxy-ibuprofen into hepatic vein
   3-hydroxy S-ibuprofen [cytosol] -> 3-hydroxy S-ibuprofen [extracellular]
   Evidence: PMID 9515184 Closed in the default model.

88. oxidation of S-3-hydroxy ibuprofen to S-carboxy ibuprofen, EC 1.14.13.-
   O2 + 3-hydroxy S-ibuprofen -> H+ + H2O + S-carboxy ibuprofen  (cytosol)
   Genes: CYP2C9
   Evidence: PMID 9515184, 12296989, 9296349 Closed in the default model.

89. release of S-carboxy ibuprofen into hepatic vein
   S-carboxy ibuprofen [cytosol] -> S-carboxy ibuprofen [extracellular]
   Evidence: PMID 9515184 Closed in the default model.

90. CARIBUP_Sitr
   S-carboxy ibuprofen [cytosol] -> S-carboxy ibuprofen [endoplasmic reticulum] Closed in the default model.

91. glucuronidation of S-carboxy ibuprofen, EC 2.4.1.17
   UDP-glucuronate + S-carboxy ibuprofen -> UDP + S-carboxy ibuprofen glucuronide  (endoplasmic reticulum)
   Genes: UGT2B7 or UGT1A9 or UGT1A3
   Evidence: PMID 9515184 Closed in the default model.

92. passive diffusion of ibuprofen_S
   ibuprofen-S [extracellular] -> ibuprofen-S [cytosol]
   Evidence: PMID 20726987 Closed in the default model.

93. taurine conjugation of S-ibuprofen
   taurine + ibuprofen-CoA-S form -> CoA + H+ + taurine conjugate of S-ibuprofen  (cytosol) Closed in the default model.

94. release of taurine conjugate of S-ibuprofen into hepatic vein
   taurine conjugate of S-ibuprofen [cytosol] -> taurine conjugate of S-ibuprofen [extracellular]
   Evidence: PMID 9515184 Closed in the default model.

95. IBUP_Ritr
   ibuprofen-R [cytosol] -> ibuprofen-R [endoplasmic reticulum] Closed in the default model.

96. oxidation of R-ibuprofen to 2-hydroxy-ibuprofen in heaptocytes, EC 1.14.13.-, 1.14.14.1
   H+ + NADPH + O2 + ibuprofen-R -> H2O + NADP+ + 2-hydroxy-R-ibuprofen  (endoplasmic reticulum)
   Genes: CYP2C9 or CYP2C8 or CYP3A4 or CYP2C19
   Evidence: PMID 9296349, 18787056 Closed in the default model.

97. 2HIBUP_Ritr
   2-hydroxy-R-ibuprofen [endoplasmic reticulum] -> 2-hydroxy-R-ibuprofen [cytosol] Closed in the default model.

98. release of R-2-hydroxy-ibuprofen into hepatic vein
   2-hydroxy-R-ibuprofen [cytosol] -> 2-hydroxy-R-ibuprofen [extracellular]
   Evidence: PMID 9515184 Closed in the default model.

99. oxidation of R-ibuprofen to 3-hydroxy-ibuprofen in heaptocytes, EC 1.14.13.-, 1.14.14.1
   H+ + NADPH + O2 + ibuprofen-R -> H2O + NADP+ + 3-hydroxy R-ibuprofen  (endoplasmic reticulum)
   Genes: CYP2C9 or CYP2C8 or CYP3A4 or CYP2C19
   Evidence: PMID 9296349, 18787056 Closed in the default model.

100. 3HIBUP_Ritr
   3-hydroxy R-ibuprofen [endoplasmic reticulum] -> 3-hydroxy R-ibuprofen [cytosol] Closed in the default model.

101. release of R-3-hydroxy-ibuprofen into hepatic vein
   3-hydroxy R-ibuprofen [cytosol] -> 3-hydroxy R-ibuprofen [extracellular]
   Evidence: PMID 9515184 Closed in the default model.

102. oxidation of R-3-hydroxy ibuprofen to R-carboxy ibuprofen, EC 1.14.13.-
   O2 + 3-hydroxy R-ibuprofen -> H+ + H2O + R-carboxy ibuprofen  (cytosol)
   Genes: CYP2C9
   Evidence: PMID 9515184, 12296989, 9296349 Closed in the default model.

103. release of R-carboxy ibuprofen into hepatic vein
   R-carboxy ibuprofen [cytosol] -> R-carboxy ibuprofen [extracellular]
   Evidence: PMID 9515184 Closed in the default model.

104. passive diffusion of ibuprofen_R
   ibuprofen-R [extracellular] -> ibuprofen-R [cytosol]
   Evidence: PMID 20726987 Closed in the default model.

105. uptake of Losartan-E3174 into hepatocytes via diffusion
   Losartan-E3174/ losartan-M6 [extracellular] -> Losartan-E3174/ losartan-M6 [cytosol]
   Evidence: PMID 16029066 Closed in the default model.

106. efflux of Losartan-N1-glucuronide into hepatic vein
   Losartan-N1-glucuronide [cytosol] -> Losartan-N1-glucuronide [extracellular]
   Evidence: PMID 9918907, 16029066, 9518174, 1352222 Closed in the default model.

107. efflux of Losartan-M1 into hepatic vein
   Losartan-M1 [cytosol] -> Losartan-M1 [extracellular]
   Evidence: PMID 9918907, 16029066, 9518174, 1352222 Closed in the default model.

108. efflux of Losartan-M2 into hepatic vein
   Losartan-M2 [cytosol] -> Losartan-M2 [extracellular]
   Evidence: PMID 9918907, 16029066, 9518174, 1352222 Closed in the default model.

109. efflux of Losartan-M4 (glucuronide derivative) into hepatic vein
   Losartan-M4 (glucuronide derivative) [cytosol] -> Losartan-M4 (glucuronide derivative) [extracellular]
   Evidence: PMID 9918907, 16029066, 9518174, 1352222 Closed in the default model.

110. efflux of Losartan-M5 into hepatic vein
   Losartan-M5 [cytosol] -> Losartan-M5 [extracellular]
   Evidence: PMID 9918907, 16029066, 9518174, 1352222 Closed in the default model.

111. uptake of Losartan-N2-glucuronide / Losartan-M7 into hepatocytes via diffusion
   Losartan-N2-glucuronide / Losartan-M7 [extracellular] -> Losartan-N2-glucuronide / Losartan-M7 [cytosol]
   Evidence: PMID 16029066 Closed in the default model.

112. efflux of N-desmethyl-rosuvastatin into bile
   ATP [cytosol] + H2O [cytosol] + N-desmethyl-rosuvastatin [cytosol] -> ADP [cytosol] + H+ [cytosol] + Pi [cytosol] + N-desmethyl-rosuvastatin [extracellular]
   Genes: ABCG2 Closed in the default model.

113. oxidation of nifepine to nitropyridine metabolite in hepatocytes
   NADP+ + nifedipine -> H+ + NADPH + Nitropyridine metabolite of nifedipine  (cytosol)
   Evidence: PMID 3203042, 12814972, 3609112 Closed in the default model.

114. exit of nitropyridine metabolite of nifedipine into portal vein
   Nitropyridine metabolite of nifedipine [cytosol] -> Nitropyridine metabolite of nifedipine [extracellular]
   Evidence: PMID 3203042 Closed in the default model.

115. NFDNPYitr
   Nitropyridine metabolite of nifedipine [cytosol] -> Nitropyridine metabolite of nifedipine [endoplasmic reticulum] Closed in the default model.

116. demethylation of nitropyridine metabolite of nifedipine in hepatocytes
   SAH + Nitropyridine metabolite of nifedipine -> SAM + acid metabolite of nifedipine  (endoplasmic reticulum)
   Evidence: PMID 3203042, 12814972, 3609112 Closed in the default model.

117. oxidation of acid metabolite of nifedipine in hepatocytes, EC 1.14.13.-, 1.14.14.1
   H+ + NADPH + O2 + acid metabolite of nifedipine -> H2O + NADP+ + hydroxy metabolite of nifedipine  (endoplasmic reticulum)
   Genes: CYP3A5 or CYP3A4
   Evidence: PMID 3203042, 12814972, 3609112 Closed in the default model.

118. NFDOHitr
   hydroxy metabolite of nifedipine [endoplasmic reticulum] -> hydroxy metabolite of nifedipine [cytosol] Closed in the default model.

119. lactonization of hydroxy metabolite of nifedipine in hepatocytes
   H+ + hydroxy metabolite of nifedipine -> H2O + lactone form of nifedipine  (cytosol)
   Evidence: PMID 3203042, 12814972, 3609112 Closed in the default model.

120. exit of lactone form of nifedipine into portal vein
   lactone form of nifedipine [cytosol] -> lactone form of nifedipine [extracellular]
   Evidence: PMID 3203042 Closed in the default model.

121. exit of hydroxy metabolite of nifedipine into portal vein
   hydroxy metabolite of nifedipine [cytosol] -> hydroxy metabolite of nifedipine [extracellular]
   Evidence: PMID 3203042 Closed in the default model.

122. NFDACitr
   acid metabolite of nifedipine [endoplasmic reticulum] -> acid metabolite of nifedipine [cytosol] Closed in the default model.

123. exit of acid metabolite of nifedipine into portal vein
   acid metabolite of nifedipine [cytosol] -> acid metabolite of nifedipine [extracellular]
   Evidence: PMID 3203042 Closed in the default model.

124. efflux of pitavastatin-M3 into bile
   ATP [cytosol] + H2O [cytosol] + pitavastatin-M3 [cytosol] -> ADP [cytosol] + H+ [cytosol] + Pi [cytosol] + pitavastatin-M3 [extracellular]
   Genes: ABCG2 Closed in the default model.

125. efflux of rosuvastatin-5S-lactone into bile
   ATP [cytosol] + H2O [cytosol] + rosuvastatin-5S-lactone [cytosol] -> ADP [cytosol] + H+ [cytosol] + Pi [cytosol] + rosuvastatin-5S-lactone [extracellular]
   Genes: ABCG2 Closed in the default model.

126. conversion of lactone to open acid form of rosuvastatin, EC 3.1.1.81
   2 H2O + rosuvastatin-5S-lactone -> 2 H+ + rosuvastatin  (cytosol)
   Genes: PON3
   Evidence: PMID 14693307, 11256847, 22108655, 11950779, 15801541 Closed in the default model.

127. efflux of rosuvastatin by BCRP from the enterocytes into lumen
   ATP [cytosol] + H2O [cytosol] + rosuvastatin [cytosol] -> ADP [cytosol] + H+ [cytosol] + Pi [cytosol] + rosuvastatin [extracellular]
   Genes: ABCG2 Closed in the default model.

128. uptake of rosuvastatin by enterocytes
   HCO3- [cytosol] + rosuvastatin [extracellular] -> HCO3- [extracellular] + rosuvastatin [cytosol]
   Genes: SLCO1A2 or SLCO2B1 Closed in the default model.

129. uptake of 3-hydroxy pravastatin by hepatocytes
   HCO3- [cytosol] + 3'-S-hydroxy-pravastatin [extracellular] <-> HCO3- [extracellular] + 3'-S-hydroxy-pravastatin [cytosol]
   Genes: SLCO1B1 or SLCO2B1
   Evidence: PMID 17177112

130. efflux of 3-S-hydroxy-pravastatin into bile
   ATP [cytosol] + H2O [cytosol] + 3'-S-hydroxy-pravastatin [cytosol] -> ADP [cytosol] + H+ [cytosol] + Pi [cytosol] + 3'-S-hydroxy-pravastatin [extracellular]
   Genes: ABCC2 or ABCB11 or ABCG2
   Evidence: PMID 16714062, 17177112 Closed in the default model.

131. 3-hydroxy pravastatin exit into portal blood
   3'-S-hydroxy-pravastatin [cytosol] -> 3'-S-hydroxy-pravastatin [extracellular]
   Evidence: PMID 11192473 Closed in the default model.

132. 3HPVSCOAhc
   ATP + CoA + 3'-S-hydroxy-pravastatin -> AMP + PPi + 3'-S-hydroxy-pravastatin-CoA  (cytosol)

133. 3HPVSCOAitm
   3'-S-hydroxy-pravastatin-CoA [mitochondria] <-> 3'-S-hydroxy-pravastatin-CoA [cytosol]

134. 3HPVSCOAitx
   3'-S-hydroxy-pravastatin-CoA [cytosol] -> 3'-S-hydroxy-pravastatin-CoA [peroxisome] Closed in the default model.

135. beta oxidation of 3-S-hydroxy-pravastatin-CoA to tetranor-CoA in hepatocytes, peroxisomes, EC 1.3.3.6, 4.2.1.17, 1.1.1.35, 2.3.1.16
   2 CoA + 2 H2O + 2 NAD+ + O2 + 3'-S-hydroxy-pravastatin-CoA -> 2 acetyl-CoA + 2 H+ + 2 H2O2 + 2 NADH + 3'-S-hydroxy-pravastatin-tetranor-CoA  (peroxisome)
   Genes: ACAA1 or EHHADH or HSD17B4 or ACOX1
   Evidence: PMID 1680649 Closed in the default model.

136. 3HPVSTETCOAitx
   3'-S-hydroxy-pravastatin-tetranor-CoA [peroxisome] -> 3'-S-hydroxy-pravastatin-tetranor-CoA [cytosol] Closed in the default model.

137. exit of rosuvastatin into hepatic vein
   rosuvastatin [cytosol] -> rosuvastatin [extracellular]
   Evidence: PMID 11256847, 14693307 Closed in the default model.

138. RSVitr
   rosuvastatin [cytosol] -> rosuvastatin [endoplasmic reticulum] Closed in the default model.

139. demethylation of rosuvastatin in hepatocytes, EC 1.14.13.-
   H+ + NADPH + O2 + 2 SAH + rosuvastatin -> H2O2 + NADP+ + 2 SAM + N-desmethyl-rosuvastatin  (endoplasmic reticulum)
   Genes: CYP2C9 or CYP2C19
   Evidence: PMID 14693307, 11256847, 22108655 Closed in the default model.

140. glucuronidation of rosuvastatin in hepatocytes
   2 UDP-glucuronate + rosuvastatin -> 2 UDP + rosuvastatin-glucuronide  (endoplasmic reticulum)
   Evidence: PMID 14693307, 11256847, 22108655 Closed in the default model.

141. spontaneous conversion to rosuvastatin-5S-lactone in hepatocytes
   rosuvastatin-glucuronide -> 2 glucuronate + rosuvastatin-5S-lactone  (endoplasmic reticulum)
   Evidence: PMID 14693307, 11256847, 22108655, 11950779, 15801541 Closed in the default model.

142. beta-glucuronidase of rosuvastatin-glucuronide in hepatocytes
   2 H2O + rosuvastatin-glucuronide -> 2 glucuronate + 2 H+ + rosuvastatin  (endoplasmic reticulum)
   Evidence: PMID 14693307, 11256847, 22108655, 11950779, 15801541 Closed in the default model.

143. efflux of thiomethyl-sulphoxide-acetaminophen-glucuronide into hepatic vein
   ATP [cytosol] + H2O [cytosol] + thiomethyl-sulphoxide-acetaminophen-glucuronide [cytosol] -> ADP [cytosol] + H+ [cytosol] + Pi [cytosol] + thiomethyl-sulphoxide-acetaminophen-glucuronide [extracellular]
   Evidence: PMID 1026559, 11215692 Closed in the default model.

144. 3ISPVSitr
   3-alpha-iso-pravastatin [endoplasmic reticulum] -> 3-alpha-iso-pravastatin [cytosol] Closed in the default model.

145. efflux of 3-alpha-iso-pravastatin into bile
   ATP [cytosol] + H2O [cytosol] + 3-alpha-iso-pravastatin [cytosol] -> ADP [cytosol] + H+ [cytosol] + Pi [cytosol] + 3-alpha-iso-pravastatin [extracellular]
   Genes: ABCC2 or ABCB11 or ABCG2
   Evidence: PMID 16714062, 17177112 Closed in the default model.